Blautia hydrogenotrophica DSM 10507 (MGXlab/DNNGIOR): Exchange/demand reaction
Organism: Blautia hydrogenotrophica DSM 10507
121 reactions and 113 genes.

1. Demand for ATP, Cytosolic
   ATP + Water → ADP + proton + hydrogenphosphate  (cytoplasm)

2. DNA replication
   → DNA replication  (cytoplasm)
   Genes: 476272.5.peg.1012 or (476272.5.peg.1090 and 476272.5.peg.3157 and 476272.5.peg.3158) or 476272.5.peg.1449 or 476272.5.peg.1547 or 476272.5.peg.2085 or 476272.5.peg.2112 or (476272.5.peg.2420 and 476272.5.peg.3175 and 476272.5.peg.3180 and 476272.5.peg.3181) or 476272.5.peg.2540 or 476272.5.peg.2713 or 476272.5.peg.2766 or (476272.5.peg.2855 and 476272.5.peg.2860 and 476272.5.peg.966) or 476272.5.peg.2983 or 476272.5.peg.3125 or (476272.5.peg.321 and 476272.5.peg.322) or 476272.5.peg.668 or 476272.5.peg.683 or (476272.5.peg.720 and 476272.5.peg.721) or 476272.5.peg.788 or 476272.5.peg.904

3. Protein biosynthesis
   → Protein biosynthesis  (cytoplasm)
   Genes: 476272.5.peg.1024 and 476272.5.peg.1025 and 476272.5.peg.1052 and 476272.5.peg.1291 and 476272.5.peg.1295 and 476272.5.peg.1298 and 476272.5.peg.1299 and 476272.5.peg.1314 and 476272.5.peg.1315 and 476272.5.peg.1384 and 476272.5.peg.1505 and 476272.5.peg.1546 and 476272.5.peg.1638 and 476272.5.peg.1639 and 476272.5.peg.1979 and 476272.5.peg.2029 and 476272.5.peg.2074 and 476272.5.peg.2084 and 476272.5.peg.2107 and 476272.5.peg.2117 and 476272.5.peg.2126 and 476272.5.peg.214 and 476272.5.peg.216 and 476272.5.peg.2214 and 476272.5.peg.2242 and 476272.5.peg.2243 and 476272.5.peg.2244 and 476272.5.peg.2245 and 476272.5.peg.2246 and 476272.5.peg.2247 and 476272.5.peg.2248 and 476272.5.peg.2249 and 476272.5.peg.2250 and 476272.5.peg.2251 and 476272.5.peg.2252 and 476272.5.peg.2253 and 476272.5.peg.2254 and 476272.5.peg.2255 and 476272.5.peg.2256 and 476272.5.peg.2257 and 476272.5.peg.2258 and 476272.5.peg.2259 and 476272.5.peg.2260 and 476272.5.peg.2261 and 476272.5.peg.2262 and 476272.5.peg.2270 and 476272.5.peg.2271 and 476272.5.peg.2272 and 476272.5.peg.2273 and 476272.5.peg.2276 and 476272.5.peg.2447 and 476272.5.peg.2470 and 476272.5.peg.2572 and 476272.5.peg.264 and 476272.5.peg.2715 and 476272.5.peg.2753 and 476272.5.peg.2754 and 476272.5.peg.3075 and 476272.5.peg.3104 and 476272.5.peg.3132 and 476272.5.peg.3146 and 476272.5.peg.3156 and 476272.5.peg.326 and 476272.5.peg.327 and 476272.5.peg.328 and 476272.5.peg.52 and 476272.5.peg.53 and 476272.5.peg.732 and 476272.5.peg.781 and 476272.5.peg.804 and 476272.5.peg.809 and 476272.5.peg.905 and 476272.5.peg.979

4. RNA transcription
   → RNA transcription  (cytoplasm)
   Genes: 476272.5.peg.1300 and 476272.5.peg.1301 and 476272.5.peg.1789 and 476272.5.peg.2108 and 476272.5.peg.2274 and 476272.5.peg.2541 and 476272.5.peg.3155 and 476272.5.peg.3267 and 476272.5.peg.59 and 476272.5.peg.723 and 476272.5.peg.787 and 476272.5.peg.807

Boundary reactions, cytoplasm, leaves the system: 2-(Hydroxymethyl)phenol; Hydroquinone; teichuronic acid (GlcA + GalNac, 45 repeating unit).

Boundary reactions, cytoplasm, both ways: 4,5-dihydroxy-2,3-pentanedione; Produced biomass; 5,6-Dimethylbenzimidazole.

Boundary reactions, extracellular, both ways: meso-2,6-Diaminoheptanedioate; acetate; acetaldehyde; Adenosylcobalamin; L-alanine; L-alanyl-L-aspartate; L-alanyl-L-glutamine; L-alanyl-L-glutamate; L-alanylglycine; L-alanyl-L-histidine; L-alanyl-L-leucine; L-alanyl-L-threonine; L-arabinose; Arbutin; L-argininium(1+); L-asparagine; L-aspartate(1-); Biotin; calcium(2+); Cob(I)alamin; Cob(II)alamin; Cadmium; cellobiose; L-cysteinylglycine; N,N-diacetylchitobiose; Chloride; carbon dioxide; Co2+; Cu2+; L-cysteine; Dextrin; 2-deoxy-D-ribose; ethanol; Fe2+; Fe3+; Formate; D-Fructose; Fumarate; D-Galactose; galactitol; glycolaldehyde; D-glucose; L-glutamine; L-glutamate(1-); Glycine; Glycyl-L-asparagine; Glycyl-L-aspartate; glycine betaine; Gly-Cys; Glycyl-L-glutamine; Glycyl-L-glutamate; Glycylleucine; Glycyl-L-methionine; Glycylphenylalanine; Glycylproline; Glycyl-L-tyrosine; proton; Hydrogen; Water; Hg2+; L-histidine; Hypoxanthine; L-isoleucine; Isobutyrate, 2-Methylpropanoate; Isocaproate; Isovalerate, 3-Methylbutanoate; potassium; (R)-lactate; (S)-lactate; Lactose; L-leucine; L-lysinium(1+); Maltose; Maltohexaose; maltotriose; D-Mannose; L-methionine; L-methionyl-L-alanine; magnesium; Mn2+; Sodium; Nicotinate; Ammonium; NMN; Nitrite; O2; Ornithine; oxalate(2-); Lead; L-phenylalanine; hydrogenphosphate; (R)-Pantothenate; L-proline; Putrescine; Pyridoxal; Raffinose; D-ribose; Riboflavin; Salicin; L-serine; sulfate; Spermidine; Succinate; Taurine; L-threonine; Trehalose; L-tyrosine; uracil; Urea; L-valine; Zinc.

Genes: 476272.5.peg.1012, 476272.5.peg.1090, 476272.5.peg.3157, 476272.5.peg.3158, 476272.5.peg.1449, 476272.5.peg.1547, 476272.5.peg.2085, 476272.5.peg.2112, 476272.5.peg.2420, 476272.5.peg.3175, 476272.5.peg.3180, 476272.5.peg.3181, 476272.5.peg.2540, 476272.5.peg.2713, 476272.5.peg.2766, 476272.5.peg.2855, 476272.5.peg.2860, 476272.5.peg.966, 476272.5.peg.2983, 476272.5.peg.3125, 476272.5.peg.321, 476272.5.peg.322, 476272.5.peg.668, 476272.5.peg.683, 476272.5.peg.720, 476272.5.peg.721, 476272.5.peg.788, 476272.5.peg.904, 476272.5.peg.1024, 476272.5.peg.1025, 476272.5.peg.1052, 476272.5.peg.1291, 476272.5.peg.1295, 476272.5.peg.1298, 476272.5.peg.1299, 476272.5.peg.1314, 476272.5.peg.1315, 476272.5.peg.1384, 476272.5.peg.1505, 476272.5.peg.1546, 476272.5.peg.1638, 476272.5.peg.1639, 476272.5.peg.1979, 476272.5.peg.2029, 476272.5.peg.2074, 476272.5.peg.2084, 476272.5.peg.2107, 476272.5.peg.2117, 476272.5.peg.2126, 476272.5.peg.214, 476272.5.peg.216, 476272.5.peg.2214, 476272.5.peg.2242, 476272.5.peg.2243, 476272.5.peg.2244, 476272.5.peg.2245, 476272.5.peg.2246, 476272.5.peg.2247, 476272.5.peg.2248, 476272.5.peg.2249, 476272.5.peg.2250, 476272.5.peg.2251, 476272.5.peg.2252, 476272.5.peg.2253, 476272.5.peg.2254, 476272.5.peg.2255, 476272.5.peg.2256, 476272.5.peg.2257, 476272.5.peg.2258, 476272.5.peg.2259, 476272.5.peg.2260, 476272.5.peg.2261, 476272.5.peg.2262, 476272.5.peg.2270, 476272.5.peg.2271, 476272.5.peg.2272, 476272.5.peg.2273, 476272.5.peg.2276, 476272.5.peg.2447, 476272.5.peg.2470, 476272.5.peg.2572, 476272.5.peg.264, 476272.5.peg.2715, 476272.5.peg.2753, 476272.5.peg.2754, 476272.5.peg.3075, 476272.5.peg.3104, 476272.5.peg.3132, 476272.5.peg.3146, 476272.5.peg.3156, 476272.5.peg.326, 476272.5.peg.327, 476272.5.peg.328, 476272.5.peg.52, 476272.5.peg.53, 476272.5.peg.732, 476272.5.peg.781, 476272.5.peg.804, 476272.5.peg.809, 476272.5.peg.905, 476272.5.peg.979, 476272.5.peg.1300, 476272.5.peg.1301, 476272.5.peg.1789, 476272.5.peg.2108, 476272.5.peg.2274, 476272.5.peg.2541, 476272.5.peg.3155, 476272.5.peg.3267, 476272.5.peg.59, 476272.5.peg.723, 476272.5.peg.787, 476272.5.peg.807